Path2Models BMID000000140392: One carbon pool by folate
Organism: Desulfomicrobium baculatum (strain DSM 4028 / VKM B-1378)
22 reactions and 23 genes.
The model assigns no subsystems; reactions are grouped by the KEGG pathway of their KEGG reaction, so a group may be only a fragment of its pathway. Arrows are two-way because the pipeline did not curate directions.

reaction | equation | compartment | EC | gene rule | PMID
5,10-methylenetetrahydrofolate,NADPH:dUMP C-methyltransferase | H(+) + (6R)-5,10-methylenetetrahydrofolate + dUMP + NADPH <-> dTMP + NADP(+) + (6S)-5,6,7,8-tetrahydrofolate | intracellular | 2.1.1.148 | Dbac_3494 or MetaCyc_GI50_3569_MONOMER | -
5,10-Methylenetetrahydrofolate:dUMP C-methyltransferase | (6R)-5,10-methylenetetrahydrofolate + dUMP <-> dTMP + dihydrofolate(2-) | intracellular | 2.1.1.45 | - | -
5,6,7,8-tetrahydrofolate:NADP+ oxidoreductase | H(+) + dihydrofolate(2-) + NADPH <-> NADP(+) + (6S)-5,6,7,8-tetrahydrofolate | intracellular | 1.5.1.3 | - | -
5-methyltetrahydrofolate:NADP+ oxidoreductase | H(+) + (6R)-5,10-methylenetetrahydrofolate + NADPH <-> 5-methyltetrahydrofolate(2-) + NADP(+) | intracellular | 1.5.1.20, 1.7.99.5 | Dbac_1758 | -
5-Methyltetrahydrofolate:L-homocysteine S-methyltransferase | L-methionine zwitterion + (6S)-5,6,7,8-tetrahydrofolate <-> homocysteine zwitterion + 5-methyltetrahydrofolate(2-) | intracellular | 2.1.1.13, 2.1.1.14 | Dbac_1858 or Dbac_0626 or MetaCyc_GI50_1900_MONOMER | -
5-methyltetrahydrofolate:NAD+ oxidoreductase | H(+) + NADH(2-) + (6R)-5,10-methylenetetrahydrofolate <-> 5-methyltetrahydrofolate(2-) + NAD(+) | intracellular | 1.5.1.20 | Dbac_1758 or MetaCyc_GI50_1800_MONOMER | -
5-methyltetrahydrofolate:ferredoxin oxidoreductase | 2 H(+) + 2 reduced ferredoxin + (6R)-5,10-methylenetetrahydrofolate <-> 2 oxidized ferredoxin + 5-methyltetrahydrofolate(2-) | intracellular | 1.5.7.1 | Dbac_1758 | -
Trimethylsulfonium:tetrahydrofolate N-methyltransferase | H(+) + 5-methyltetrahydrofolate(2-) + dimethyl sulfide <-> trimethylsulfonium + (6S)-5,6,7,8-tetrahydrofolate | intracellular | 2.1.1.19 | - | -
10-Formyltetrahydrofolate:5'-phosphoribosylglycinamide formyltransferase | H(+) + N(2)-formyl-N(1)-(5-phospho-D-ribosyl)glycinamide(2-) + (6S)-5,6,7,8-tetrahydrofolate <-> 10-formyltetrahydrofolate(2-) + N(1)-(5-phospho-D-ribosyl)glycinamide(1-) | intracellular | 2.1.2.2 | Dbac_1966 or Dbac_2448 or Dbac_3020 or Dbac_3024 or Dbac_3185 or MetaCyc_GI50_2496_MONOMER | -
10-Formyltetrahydrofolate:5'-phosphoribosyl-5-amino-4-imidazolecarboxamide formyltransferase | 10-formyltetrahydrofolate(2-) + 5-amino-1-(5-phospho-D-ribosyl)imidazole-4-carboxamide(2-) <-> 5-formamido-1-(5-phospho-D-ribosyl)imidazole-4-carboxamide(2-) + (6S)-5,6,7,8-tetrahydrofolate | intracellular | 2.1.2.3 | Dbac_3020 or Dbac_3024 or Dbac_1966 or Dbac_2448 or Dbac_3185 or MetaCyc_GI50_3085_MONOMER or MetaCyc_GI50_3089_MONOMER | -
5,10-Methylenetetrahydrofolate:glycine hydroxymethyltransferase | (6R)-5,10-methylenetetrahydrofolate + H2O + glycine <-> L-serine + (6S)-5,6,7,8-tetrahydrofolate | intracellular | 2.1.2.1 | Dbac_0064 or Dbac_0662 or MetaCyc_GI50_66_MONOMER | -
S-aminomethyldihydrolipoylprotein:(6S)-tetrahydrofolate aminomethyltransferase (ammonia-forming) | NH4(+) + dihydrolipoylprotein + (6R)-5,10-methylenetetrahydrofolate <-> (6S)-5,6,7,8-tetrahydrofolate + S(8)-aminomethyldihydrolipoylprotein | intracellular | 2.1.2.10 | Dbac_0662 or Dbac_0064 | -
R04326 | H2O + N(1)-(5-phospho-D-ribosyl)glycinamide(1-) + (6R)-5,10-methenyltetrahydrofolate <-> 2 H(+) + N(2)-formyl-N(1)-(5-phospho-D-ribosyl)glycinamide(2-) + (6S)-5,6,7,8-tetrahydrofolate | intracellular | 2.1.2.2 | Dbac_1966 or Dbac_2448 | -
10-Formyltetrahydrofolate:L-methionyl-tRNA N-formyltransferase | (6S)-5,6,7,8-tetrahydrofolate + N-formylmethionyl-tRNA(fMet) <-> 10-formyltetrahydrofolate(2-) + Met-tRNA(Met) | intracellular | 2.1.2.9 | Dbac_2841 | -
5,10-Methenyltetrahydrofolate 5-hydrolase (decyclizing) | H2O + (6R)-5,10-methenyltetrahydrofolate <-> H(+) + 10-formyltetrahydrofolate(2-) | intracellular | 3.5.4.9, 6.3.4.3 | Dbac_3223 or MetaCyc_GI50_3289_MONOMER | -
Formate:tetrahydrofolate ligase (ADP-forming) | ATP + formate + (6S)-5,6,7,8-tetrahydrofolate <-> 10-formyltetrahydrofolate(2-) + ADP + phosphate | intracellular | 3.5.4.9, 6.3.4.3 | Dbac_3185 or Dbac_1966 or Dbac_2448 or Dbac_3020 or Dbac_3024 or MetaCyc_GI50_3251_MONOMER | -
10-Formyltetrahydrofolate amidohydrolase | H2O + 10-formyltetrahydrofolate(2-) <-> H(+) + formate + (6S)-5,6,7,8-tetrahydrofolate | intracellular | 3.5.1.10 | - | -
5,10-Methylenetetrahydrofolate:D-alanine 2-hydroxymethyltransferase | D-alanine zwitterion + (6R)-5,10-methylenetetrahydrofolate + H2O <-> 2-methylserine zwitterion + (6S)-5,6,7,8-tetrahydrofolate | intracellular | 2.1.2.7 | Dbac_0064 or Dbac_0662 | -
5,10-methylenetetrahydrofolate:NAD+ oxidoreductase | (6R)-5,10-methylenetetrahydrofolate + NAD(+) <-> NADH(2-) + (6R)-5,10-methenyltetrahydrofolate | intracellular | 1.5.1.15, 1.5.1.5 | Dbac_3223 or MetaCyc_GI50_3289_MONOMER | -
5,10-methylenetetrahydrofolate:NADP+ oxidoreductase | (6R)-5,10-methylenetetrahydrofolate + NADP(+) <-> (6R)-5,10-methenyltetrahydrofolate + NADPH | intracellular | 1.5.1.5 | Dbac_3223 or MetaCyc_GI50_3289_MONOMER | -
5-Formyltetrahydrofolate cyclo-ligase (ADP-forming) | H(+) + ATP + 5-Formyltetrahydrofolate <-> H(+) + (6R)-5,10-methenyltetrahydrofolate + ADP + phosphate | intracellular | 6.3.3.2 | Dbac_0694 | -
S-Aminomethyldihydrolipoylprotein:(6S)-tetrahydrofolate aminomethyltransferase (ammonia-forming) | H2O + (6R)-5,10-methenyltetrahydrofolate <-> H(+) + 5-Formyltetrahydrofolate | intracellular | 2.1.2.10 | Dbac_0662 | -

Genes: Dbac_1966, Dbac_2448, Dbac_3020, Dbac_3024, Dbac_3185, MetaCyc_GI50_2496_MONOMER, MetaCyc_GI50_3085_MONOMER, MetaCyc_GI50_3089_MONOMER, Dbac_3494, MetaCyc_GI50_3569_MONOMER, Dbac_0064, Dbac_0662, MetaCyc_GI50_66_MONOMER, Dbac_1858, Dbac_0626, MetaCyc_GI50_1900_MONOMER, Dbac_1758, MetaCyc_GI50_1800_MONOMER, Dbac_3223, MetaCyc_GI50_3289_MONOMER, Dbac_0694, Dbac_2841, MetaCyc_GI50_3251_MONOMER